Pathway: Metabolic pathways - Burkholderia mallei 2000031063 (part 5 of 10)
KEGG pathway bmai01100
Organism: Burkholderia mallei 2000031063 (Prokaryotes > Bacteria > Betaproteobacteria > Burkholderia)
Projected from a reference pathway through KEGG orthologs, so not all of it need apply to this organism.

## Cobalamin biosynthesis, aerobic, uroporphyrinogen III => precorrin 2 => cobyrinate a,c-diamide (module M00925, partly present)
5. Precorrin 4 <=> Precorrin 5. S-Adenosyl-L-methionine + Precorrin 4 <=> S-Adenosyl-L-homocysteine + Precorrin 5 (R05181, EC 2.1.1.133). Catalysed by precorrin-4/cobalt-precorrin-4 C11-methyltransferase: DM57_66.
6. Precorrin 5 <=> Precorrin 6X. Reaction R05219. No gene is listed for this step.
7. Precorrin 6X <=> Precorrin 6Y. Precorrin 6Y + NADP+ <=> Precorrin 6X + NADPH + H+ (R05150, EC 1.3.1.54). Catalysed by precorrin-6A/cobalt-precorrin-6A reductase: DM57_65.
8. Precorrin 6Y <=> Precorrin 8X. 2 S-Adenosyl-L-methionine + Precorrin 6Y <=> 2 S-Adenosyl-L-homocysteine + Precorrin 8X + CO2 (R05149, EC 2.1.1.132). Catalysed by precorrin-6B C5,15-methyltransferase / cobalt-precorrin-6B C5,C15-methyltransferase: DM57_63.
9. Precorrin 8X <=> Hydrogenobyrinate (R05177, EC 5.4.99.61). Catalysed by precorrin-8X/cobalt-precorrin-8 methylmutase: DM57_61.
10. Hydrogenobyrinate <=> Hydrogenobyrinate a,c diamide. Hydrogenobyrinate + 2 L-Glutamine + 2 ATP + 2 H2O <=> Hydrogenobyrinate a,c diamide + 2 Orthophosphate + 2 L-Glutamate + 2 ADP (R05224, EC 6.3.5.9). Catalysed by cobyrinic acid a,c-diamide synthase: DM57_48.
11. Hydrogenobyrinate a,c diamide <=> Cob(II)yrinate a,c diamide. Hydrogenobyrinate a,c diamide + Cobalt ion + ATP + H2O <=> Cob(II)yrinate a,c diamide + Orthophosphate + ADP + H+ (R05227, EC 6.6.1.2). Catalysed by cobaltochelatase CobN: DM57_53.

## KDO2-lipid A biosynthesis, Raetz pathway, LpxL-LpxM type (module M00060, partly present)
1. UDP-N-acetyl-alpha-D-glucosamine <=> UDP-3-O-(3-hydroxytetradecanoyl)-N-acetylglucosamine. (3R)-3-Hydroxytetradecanoyl-[acyl-carrier protein] + UDP-N-acetyl-alpha-D-glucosamine <=> Acyl-carrier protein + UDP-3-O-(3-hydroxytetradecanoyl)-N-acetylglucosamine (R04567, EC 2.3.1.129). Catalysed by UDP-N-acetylglucosamine acyltransferase: DM57_370.
2. UDP-3-O-(3-hydroxytetradecanoyl)-N-acetylglucosamine <=> UDP-3-O-(3-hydroxytetradecanoyl)-D-glucosamine. UDP-3-O-(3-hydroxytetradecanoyl)-N-acetylglucosamine + H2O <=> UDP-3-O-(3-hydroxytetradecanoyl)-D-glucosamine + Acetate (R04587, EC 3.5.1.108). Catalysed by UDP-3-O-[3-hydroxymyristoyl] N-acetylglucosamine deacetylase: DM57_1063, DM57_1314.
3. UDP-3-O-(3-hydroxytetradecanoyl)-D-glucosamine <=> UDP-2,3-bis(3-hydroxytetradecanoyl)glucosamine. UDP-3-O-(3-hydroxytetradecanoyl)-D-glucosamine + (3R)-3-Hydroxytetradecanoyl-[acyl-carrier protein] <=> UDP-2,3-bis(3-hydroxytetradecanoyl)glucosamine + Acyl-carrier protein (R04550, EC 2.3.1.191). Catalysed by UDP-3-O-[3-hydroxymyristoyl] glucosamine N-acyltransferase: DM57_372.
4. UDP-2,3-bis(3-hydroxytetradecanoyl)glucosamine <=> Lipid X. UDP-2,3-bis(3-hydroxytetradecanoyl)glucosamine + H2O <=> UMP + Lipid X (R04549, EC 3.6.1.54). Catalysed by UDP-2,3-diacylglucosamine hydrolase: DM57_476.
5. UDP-2,3-bis(3-hydroxytetradecanoyl)glucosamine + Lipid X <=> Lipid A disaccharide. UDP-2,3-bis(3-hydroxytetradecanoyl)glucosamine + Lipid X <=> UDP + Lipid A disaccharide (R04606, EC 2.4.1.182). Catalysed by lipid-A-disaccharide synthase: DM57_369.
6. Lipid A disaccharide <=> 2,3,2'3'-Tetrakis(3-hydroxytetradecanoyl)-D-glucosaminyl-1,6-beta-D-glucosamine 1,4'-bisphosphate. ATP + Lipid A disaccharide <=> ADP + 2,3,2'3'-Tetrakis(3-hydroxytetradecanoyl)-D-glucosaminyl-1,6-beta-D-glucosamine 1,4'-bisphosphate (R04657, EC 2.7.1.130). Catalysed by tetraacyldisaccharide 4'-kinase: DM57_1049.
7. 2,3,2'3'-Tetrakis(3-hydroxytetradecanoyl)-D-glucosaminyl-1,6-beta-D-glucosamine 1,4'-bisphosphate <=> 3-Deoxy-D-manno-octulosonyl-lipid IV(A). 2,3,2'3'-Tetrakis(3-hydroxytetradecanoyl)-D-glucosaminyl-1,6-beta-D-glucosamine 1,4'-bisphosphate + CMP-3-deoxy-D-manno-octulosonate <=> 3-Deoxy-D-manno-octulosonyl-lipid IV(A) + CMP (R04658, EC 2.4.99.12). Catalysed by 3-deoxy-D-manno-octulosonic-acid transferase: DM57_967.
8. 3-Deoxy-D-manno-octulosonyl-lipid IV(A) <=> KDO2-lipid IVA. 3-Deoxy-D-manno-octulosonyl-lipid IV(A) + CMP-3-deoxy-D-manno-octulosonate <=> KDO2-lipid IVA + CMP (R05074, EC 2.4.99.13). Catalysed by 3-deoxy-D-manno-octulosonic-acid transferase: DM57_967.
9. KDO2-lipid IVA <=> Lauroyl-KDO2-lipid IV(A). Dodecanoyl-[acyl-carrier protein] + KDO2-lipid IVA <=> Lauroyl-KDO2-lipid IV(A) + Acyl-carrier protein (R05146, EC 2.3.1.241). Catalysed by Kdo2-lipid IVA lauroyltransferase/acyltransferase: DM57_1916.
10. Lauroyl-KDO2-lipid IV(A) <=> KDO2-lipid A. Reaction R05075. No gene is listed for this step.

## Methionine biosynthesis, aspartate => homoserine => methionine (module M00017, partly present)
1. L-Aspartate <=> 4-Phospho-L-aspartate. Reaction R00480 (DM57_468), as in step 1 of module M00016.
2. 4-Phospho-L-aspartate <=> L-Aspartate 4-semialdehyde. Reaction R02291 (DM57_07360), as in step 2 of module M00016.
3. L-Aspartate 4-semialdehyde <=> L-Homoserine. Reaction R01773 (DM57_3029), as in step 3 of module M00018. Alternatively: Reaction R01775 (DM57_3029), as in step 3 of module M00018.
4. L-Homoserine <=> O-Succinyl-L-homoserine. Succinyl-CoA + L-Homoserine <=> CoA + O-Succinyl-L-homoserine (R01777, EC 2.3.1.46). Catalysed by homoserine O-acetyltransferase/O-succinyltransferase: metX (DM57_1901).
5. O-Succinyl-L-homoserine <=> L-Cystathionine. Reaction R03260. No gene is listed for this step.
6. From the product of step 3: L-Homoserine <=> O-Phospho-L-homoserine. Reaction R01771 (DM57_13910), as in step 4 of module M00018.
7. O-Phospho-L-homoserine <=> L-Cystathionine. Reaction R13363. No gene is listed for this step.
8. L-Cystathionine <=> L-Homocysteine. L-Cystathionine + H2O <=> L-Homocysteine + Ammonia + Pyruvate (R01286, EC 4.4.1.13). Catalysed by cysteine-S-conjugate beta-lyase: DM57_3093.
9. L-Homocysteine <=> L-Methionine. 5-Methyltetrahydrofolate + L-Homocysteine <=> Tetrahydrofolate + L-Methionine (R00946, EC 2.1.1.13). Catalysed by 5-methyltetrahydrofolate--homocysteine methyltransferase: DM57_2099, DM57_2100. Alternatively: 5-Methyltetrahydropteroyltri-L-glutamate + L-Homocysteine <=> Tetrahydropteroyltri-L-glutamate + L-Methionine (R04405, EC 2.1.1.14). Catalysed by 5-methyltetrahydropteroyltriglutamate--homocysteine methyltransferase: DM57_2488.

## Reductive citrate cycle (Arnon-Buchanan cycle) (module M00173, partly present)
1. Acetyl-CoA <=> Pyruvate. Reaction R01196 or R10866. No gene is listed for this step.
2. Pyruvate <=> Phosphoenolpyruvate. ATP + Pyruvate + H2O <=> AMP + Phosphoenolpyruvate + Orthophosphate (R00199, EC 2.7.9.2). Catalysed by pyruvate, water dikinase: DM57_362.
3. Phosphoenolpyruvate <=> Oxaloacetate. Orthophosphate + Oxaloacetate <=> H2O + Phosphoenolpyruvate + CO2 (R00345, EC 4.1.1.31). Catalysed by phosphoenolpyruvate carboxylase: DM57_2725.
4. Oxaloacetate <=> (S)-Malate. Reaction R00342 (DM57_07240), as in step 10 of module M00009.
5. (S)-Malate <=> Fumarate. Reaction R01082 (DM57_07030, DM57_2518), as in step 9 of module M00009.
6. Fumarate <=> Succinate. Reaction R02164 (DM57_07260, sdhB, DM57_07250, DM57_07255), as in step 8 of module M00009.
7. Succinate <=> Succinyl-CoA. Reaction R00405 (DM57_2300, sucC), as in step 7 of module M00009.
8. Succinyl-CoA <=> 2-Oxoglutarate. Reaction R01197. No gene is listed for this step.
9. 2-Oxoglutarate <=> Isocitrate. Reaction R00267 (DM57_2510), as in step 3 of module M00009.
10. Isocitrate <=> cis-Aconitate. Reaction R01900 (acnA), as in step 2 of module M00009.
11. cis-Aconitate <=> Citrate. Reaction R01325 (acnA), as in step 2 of module M00009.
12. Citrate <=> (3S)-Citryl-CoA. Reaction R01322. No gene is listed for this step.
13. (3S)-Citryl-CoA <=> Oxaloacetate + Acetyl-CoA. Reaction R00354. No gene is listed for this step.

## Pimeloyl-ACP biosynthesis, BioC-BioH pathway, malonyl-ACP => pimeloyl-ACP (module M00572, partly present)
1. Malonyl-[acyl-carrier protein] <=> Malonyl-[acp] methyl ester. S-Adenosyl-L-methionine + Malonyl-[acyl-carrier protein] <=> S-Adenosyl-L-homocysteine + Malonyl-[acp] methyl ester (R09543, EC 2.1.1.197). Catalysed by malonyl-CoA O-methyltransferase: DM57_1855.
2. Malonyl-[acp] methyl ester <=> 3-Ketoglutaryl-[acp] methyl ester. Malonyl-[acp] methyl ester + Malonyl-[acyl-carrier protein] <=> 3-Ketoglutaryl-[acp] methyl ester + CO2 + Acyl-carrier protein (R10115, EC 2.3.1.179). Catalysed by 3-oxoacyl-[acyl-carrier-protein] synthase II: DM57_2553.
3. 3-Ketoglutaryl-[acp] methyl ester <=> 3-Hydroxyglutaryl-[acp] methyl ester. 3-Ketoglutaryl-[acp] methyl ester + NADPH + H+ <=> 3-Hydroxyglutaryl-[acp] methyl ester + NADP+ (R10116, EC 1.1.1.100). Catalysed by 3-oxoacyl-[acyl-carrier protein] reductase: DM57_10220, DM57_11200, fabG, DM57_685.
4. 3-Hydroxyglutaryl-[acp] methyl ester <=> Enoylglutaryl-[acp] methyl ester. 3-Hydroxyglutaryl-[acp] methyl ester <=> Enoylglutaryl-[acp] methyl ester + H2O (R10117, EC 4.2.1.59). Catalysed by 3-hydroxyacyl-[acyl-carrier-protein] dehydratase: fabZ.
5. Enoylglutaryl-[acp] methyl ester <=> Glutaryl-[acp] methyl ester. Enoylglutaryl-[acp] methyl ester + NADPH + H+ <=> Glutaryl-[acp] methyl ester + NADP+ (R10118, EC 1.3.1.10). Catalysed by enoyl-[acyl-carrier protein] reductase I: DM57_10030, DM57_431.
6. Glutaryl-[acp] methyl ester <=> 3-Ketopimeloyl-[acp] methyl ester. Glutaryl-[acp] methyl ester + Malonyl-[acyl-carrier protein] <=> 3-Ketopimeloyl-[acp] methyl ester + CO2 + Acyl-carrier protein (R10119, EC 2.3.1.179). Catalysed by 3-oxoacyl-[acyl-carrier-protein] synthase II: DM57_2553.
7. 3-Ketopimeloyl-[acp] methyl ester <=> 3-Hydroxypimeloyl-[acp] methyl ester. 3-Ketopimeloyl-[acp] methyl ester + NADPH + H+ <=> 3-Hydroxypimeloyl-[acp] methyl ester + NADP+ (R10120, EC 1.1.1.100). Catalysed by 3-oxoacyl-[acyl-carrier protein] reductase: DM57_10220, DM57_11200, fabG, DM57_685.
8. 3-Hydroxypimeloyl-[acp] methyl ester <=> Enoylpimeloyl-[acp] methyl ester. 3-Hydroxypimeloyl-[acp] methyl ester <=> Enoylpimeloyl-[acp] methyl ester + H2O (R10121, EC 4.2.1.59). Catalysed by 3-hydroxyacyl-[acyl-carrier-protein] dehydratase: fabZ.
9. Enoylpimeloyl-[acp] methyl ester <=> Pimeloyl-[acyl-carrier protein] methyl ester. Enoylpimeloyl-[acp] methyl ester + NADPH + H+ <=> Pimeloyl-[acyl-carrier protein] methyl ester + NADP+ (R10122, EC 1.3.1.10). Catalysed by enoyl-[acyl-carrier protein] reductase I: DM57_10030, DM57_431.
10. Pimeloyl-[acyl-carrier protein] methyl ester <=> Pimeloyl-[acyl-carrier protein]. Reaction R09725. No gene is listed for this step.

## Riboflavin biosynthesis, plants and bacteria, GTP => riboflavin/FMN/FAD (module M00125, partly present)
1. GTP <=> 2,5-Diamino-6-(5-phospho-D-ribosylamino)pyrimidin-4(3H)-one. GTP + 4 H2O <=> Formate + 2,5-Diamino-6-(5-phospho-D-ribosylamino)pyrimidin-4(3H)-one + 2 Orthophosphate (R00425, EC 3.5.4.25). Catalysed by GTP cyclohydrolase II: DM57_10310, DM57_11450; 3,4-dihydroxy 2-butanone 4-phosphate synthase / GTP cyclohydrolase II: DM57_927.
2. 2,5-Diamino-6-(5-phospho-D-ribosylamino)pyrimidin-4(3H)-one <=> 5-Amino-6-(5'-phosphoribosylamino)uracil. 2,5-Diamino-6-(5-phospho-D-ribosylamino)pyrimidin-4(3H)-one + H2O <=> 5-Amino-6-(5'-phosphoribosylamino)uracil + Ammonia (R03459, EC 3.5.4.26). Catalysed by diaminohydroxyphosphoribosylaminopyrimidine deaminase / 5-amino-6-(5-phosphoribosylamino)uracil reductase: DM57_925.
3. 5-Amino-6-(5'-phosphoribosylamino)uracil <=> 5-Amino-6-(5'-phospho-D-ribitylamino)uracil. 5-Amino-6-(5'-phospho-D-ribitylamino)uracil + NADP+ <=> 5-Amino-6-(5'-phosphoribosylamino)uracil + NADPH + H+ (R03458, EC 1.1.1.193). Catalysed by diaminohydroxyphosphoribosylaminopyrimidine deaminase / 5-amino-6-(5-phosphoribosylamino)uracil reductase: DM57_925.
4. 5-Amino-6-(5'-phospho-D-ribitylamino)uracil <=> 5-Amino-6-(1-D-ribitylamino)uracil. Reaction R07280. No gene is listed for this step.
5. New starting compound: D-Ribulose 5-phosphate <=> L-3,4-Dihydroxybutan-2-one 4-phosphate. D-Ribulose 5-phosphate <=> L-3,4-Dihydroxybutan-2-one 4-phosphate + Formate (R07281, EC 4.1.99.12). Catalysed by 3,4-dihydroxy 2-butanone 4-phosphate synthase: DM57_2263; 3,4-dihydroxy 2-butanone 4-phosphate synthase / GTP cyclohydrolase II: DM57_927.
6. 5-Amino-6-(1-D-ribitylamino)uracil + L-3,4-Dihydroxybutan-2-one 4-phosphate <=> 6,7-Dimethyl-8-(D-ribityl)lumazine. 5-Amino-6-(1-D-ribitylamino)uracil + L-3,4-Dihydroxybutan-2-one 4-phosphate <=> 6,7-Dimethyl-8-(D-ribityl)lumazine + 2 H2O + Orthophosphate (R04457, EC 2.5.1.78). Catalysed by 6,7-dimethyl-8-ribityllumazine synthase: DM57_928.
7. 6,7-Dimethyl-8-(D-ribityl)lumazine <=> Riboflavin. 2 6,7-Dimethyl-8-(D-ribityl)lumazine <=> Riboflavin + 5-Amino-6-(1-D-ribitylamino)uracil (R00066, EC 2.5.1.9). Catalysed by riboflavin synthase: DM57_926.
8. Riboflavin <=> FMN. ATP + Riboflavin <=> ADP + FMN (R00549, EC 2.7.1.26). Catalysed by riboflavin kinase / FMN adenylyltransferase: DM57_1018.
9. FMN <=> FAD. ATP + FMN <=> Diphosphate + FAD (R00161, EC 2.7.7.2). Catalysed by riboflavin kinase / FMN adenylyltransferase: DM57_1018.

## Leucine degradation, leucine => acetoacetate + acetyl-CoA (module M00036, partly present)
1. L-Leucine <=> 4-Methyl-2-oxopentanoate. L-Leucine + 2-Oxoglutarate <=> 4-Methyl-2-oxopentanoate + L-Glutamate (R01090, EC 2.6.1.42). Catalysed by branched-chain amino acid aminotransferase: DM57_2319.
2. 4-Methyl-2-oxopentanoate + Enzyme N6-(lipoyl)lysine => [Dihydrolipoyllysine-residue (2-methylpropanoyl)transferase] S-(3-methylbutanoyl)dihydrolipoyllysine. 4-Methyl-2-oxopentanoate + Thiamin diphosphate <=> 3-Methyl-1-hydroxybutyl-ThPP + CO2 (R07601, EC 1.2.4.4). Catalysed by 2-oxoisovalerate dehydrogenase E1 component subunit alpha: DM57_06035; 2-oxoisovalerate dehydrogenase E1 component subunit beta: DM57_06040. Then: 3-Methyl-1-hydroxybutyl-ThPP + Enzyme N6-(lipoyl)lysine <=> [Dihydrolipoyllysine-residue (2-methylpropanoyl)transferase] S-(3-methylbutanoyl)dihydrolipoyllysine + Thiamin diphosphate (R07602, EC 1.2.4.4). Catalysed by 2-oxoisovalerate dehydrogenase E1 component subunit alpha: DM57_06035; 2-oxoisovalerate dehydrogenase E1 component subunit beta: DM57_06040.
3. [Dihydrolipoyllysine-residue (2-methylpropanoyl)transferase] S-(3-methylbutanoyl)dihydrolipoyllysine <=> 3-Methylbutanoyl-CoA + Enzyme N6-(dihydrolipoyl)lysine. 3-Methylbutanoyl-CoA + Enzyme N6-(dihydrolipoyl)lysine <=> CoA + [Dihydrolipoyllysine-residue (2-methylpropanoyl)transferase] S-(3-methylbutanoyl)dihydrolipoyllysine (R04097, EC 2.3.1.168). Catalysed by 2-oxoisovalerate dehydrogenase E2 component (dihydrolipoyl transacylase): DM57_06045.
4. Enzyme N6-(dihydrolipoyl)lysine <=> Enzyme N6-(lipoyl)lysine. Reaction R07618 (DM57_06050, DM57_161, DM57_533), as in step 6 of module M00009.
5. From the product of step 3: 3-Methylbutanoyl-CoA <=> 3-Methylcrotonyl-CoA. 3-Methylbutanoyl-CoA + FAD <=> 3-Methylcrotonyl-CoA + FADH2 (R04095, EC 1.3.8.4, 1.3.8.7). Catalysed by acyl-CoA dehydrogenase: DM57_14180, DM57_1815, DM57_2197, DM57_609; isovaleryl-CoA dehydrogenase: DM57_11620.
6. 3-Methylcrotonyl-CoA <=> 3-Methylglutaconyl-CoA. ATP + 3-Methylcrotonyl-CoA + HCO3- <=> ADP + Orthophosphate + 3-Methylglutaconyl-CoA (R04138, EC 6.4.1.4). Catalysed by 3-methylcrotonyl-CoA carboxylase beta subunit: DM57_11615.
7. 3-Methylglutaconyl-CoA <=> (S)-3-Hydroxy-3-methylglutaryl-CoA. (S)-3-Hydroxy-3-methylglutaryl-CoA <=> 3-Methylglutaconyl-CoA + H2O (R02085, EC 4.2.1.18). Catalysed by methylglutaconyl-CoA hydratase: DM57_11610.
8. (S)-3-Hydroxy-3-methylglutaryl-CoA <=> Acetoacetate. Reaction R01360. No gene is listed for this step.

## C5 isoprenoid biosynthesis, non-mevalonate pathway (module M00096, partly present)
1. D-Glyceraldehyde 3-phosphate + Pyruvate <=> 1-Deoxy-D-xylulose 5-phosphate. Pyruvate + D-Glyceraldehyde 3-phosphate <=> 1-Deoxy-D-xylulose 5-phosphate + CO2 (R05636, EC 2.2.1.7). Catalysed by 1-deoxy-D-xylulose-5-phosphate synthase: DM57_13820.
2. 1-Deoxy-D-xylulose 5-phosphate <=> 2-C-Methyl-D-erythritol 4-phosphate. 2-C-Methyl-D-erythritol 4-phosphate + NADP+ <=> 1-Deoxy-D-xylulose 5-phosphate + NADPH + H+ (R05688, EC 1.1.1.267). Catalysed by 1-deoxy-D-xylulose-5-phosphate reductoisomerase: DM57_376.
3. 2-C-Methyl-D-erythritol 4-phosphate <=> 4-(Cytidine 5'-diphospho)-2-C-methyl-D-erythritol. 2-C-Methyl-D-erythritol 4-phosphate + CTP <=> 4-(Cytidine 5'-diphospho)-2-C-methyl-D-erythritol + Diphosphate (R05633, EC 2.7.7.60). Catalysed by 2-C-methyl-D-erythritol 4-phosphate cytidylyltransferase: DM57_318.
4. 4-(Cytidine 5'-diphospho)-2-C-methyl-D-erythritol <=> 2-Phospho-4-(cytidine 5'-diphospho)-2-C-methyl-D-erythritol. 4-(Cytidine 5'-diphospho)-2-C-methyl-D-erythritol + ATP <=> 2-Phospho-4-(cytidine 5'-diphospho)-2-C-methyl-D-erythritol + ADP (R05634, EC 2.7.1.148). Catalysed by 4-diphosphocytidyl-2-C-methyl-D-erythritol kinase: ipk (DM57_1776).
5. 2-Phospho-4-(cytidine 5'-diphospho)-2-C-methyl-D-erythritol <=> 2-C-Methyl-D-erythritol 2,4-cyclodiphosphate. 2-Phospho-4-(cytidine 5'-diphospho)-2-C-methyl-D-erythritol <=> 2-C-Methyl-D-erythritol 2,4-cyclodiphosphate + CMP (R05637, EC 4.6.1.12). Catalysed by 2-C-methyl-D-erythritol 2,4-cyclodiphosphate synthase: DM57_317.
6. 2-C-Methyl-D-erythritol 2,4-cyclodiphosphate <=> 1-Hydroxy-2-methyl-2-butenyl 4-diphosphate. 2-C-Methyl-D-erythritol 2,4-cyclodiphosphate + 2 Reduced ferredoxin <=> 1-Hydroxy-2-methyl-2-butenyl 4-diphosphate + H2O + 2 Oxidized ferredoxin (R08689, EC 1.17.7.1). Catalysed by (E)-4-hydroxy-3-methylbut-2-enyl-diphosphate synthase: ispG (DM57_3064). Alternatively: 1-Hydroxy-2-methyl-2-butenyl 4-diphosphate + H2O + Oxidized flavodoxin <=> 2-C-Methyl-D-erythritol 2,4-cyclodiphosphate + Reduced flavodoxin (R10859, EC 1.17.7.3). Catalysed by (E)-4-hydroxy-3-methylbut-2-enyl-diphosphate synthase: ispG.
7. 1-Hydroxy-2-methyl-2-butenyl 4-diphosphate <=> Isopentenyl diphosphate. 1-Hydroxy-2-methyl-2-butenyl 4-diphosphate + 2 Reduced ferredoxin + 2 H+ <=> Isopentenyl diphosphate + 2 Oxidized ferredoxin + H2O (R05884, EC 1.17.7.4). Catalysed by 4-hydroxy-3-methylbut-2-en-1-yl diphosphate reductase: DM57_06260, ispH (DM57_1006).
8. Isopentenyl diphosphate <=> Dimethylallyl diphosphate. Reaction R01123. No gene is listed for this step.

## Heme biosynthesis, bacteria, glutamyl-tRNA => coproporphyrin III => heme (module M00926, partly present)
1. L-Glutamyl-tRNA(Glu) <=> (S)-4-Amino-5-oxopentanoate. Reaction R04109 (DM57_12995), as in step 2 of module M00121.
2. (S)-4-Amino-5-oxopentanoate <=> 5-Aminolevulinate. Reaction R02272 (DM57_06240, DM57_924), as in step 3 of module M00121.
3. 5-Aminolevulinate <=> Porphobilinogen. Reaction R00036 (DM57_1371), as in step 4 of module M00121.
4. Porphobilinogen <=> Hydroxymethylbilane. Reaction R00084 (DM57_2726), as in step 5 of module M00121.
5. Hydroxymethylbilane <=> Uroporphyrinogen III. Reaction R03165 (DM57_2727), as in step 6 of module M00121.
6. Uroporphyrinogen III <=> Coproporphyrinogen III. Reaction R03197 (DM57_1693), as in step 7 of module M00121.
7. Coproporphyrinogen III <=> Coproporphyrin III. Coproporphyrinogen III + 3 Oxygen <=> Coproporphyrin III + 3 Hydrogen peroxide (R04178, EC 1.3.3.15). Catalysed by protoporphyrinogen/coproporphyrinogen III oxidase: DM57_09325.
8. Coproporphyrin III <=> Fe-coproporphyrin III. Fe-coproporphyrin III + 2 H+ <=> Coproporphyrin III + Fe2+ (R11329, EC 4.99.1.9). Catalysed by protoporphyrin/coproporphyrin ferrochelatase: DM57_1107.
9. Fe-coproporphyrin III <=> Heme. Reaction R11522. No gene is listed for this step.

## NAD biosynthesis, tryptophan => quinolinate => NAD (module M00912, partly present)
1. L-Tryptophan <=> L-Formylkynurenine. L-Tryptophan + Oxygen <=> L-Formylkynurenine (R00678, EC 1.13.11.11). Catalysed by tryptophan 2,3-dioxygenase: DM57_2377.
2. L-Formylkynurenine <=> L-Kynurenine. L-Formylkynurenine + H2O <=> Formate + L-Kynurenine (R01959, EC 3.5.1.9). Catalysed by arylformamidase: DM57_2379.
3. L-Kynurenine <=> 3-Hydroxy-L-kynurenine. Reaction R01960. No gene is listed for this step.
4. 3-Hydroxy-L-kynurenine <=> 3-Hydroxyanthranilate. 3-Hydroxy-L-kynurenine + H2O <=> 3-Hydroxyanthranilate + L-Alanine (R02668, EC 3.7.1.3). Catalysed by kynureninase: DM57_2378.
5. 3-Hydroxyanthranilate <=> 2-Amino-3-carboxymuconate semialdehyde. Reaction R02665. No gene is listed for this step.
6. 2-Amino-3-carboxymuconate semialdehyde <=> Quinolinate. Quinolinate + H2O <=> 2-Amino-3-carboxymuconate semialdehyde (R04293). Non-enzymatic.
7. Quinolinate <=> Nicotinate D-ribonucleotide. Reaction R03348 (DM57_1012), as in step 3 of module M00115.
8. Nicotinate D-ribonucleotide <=> Deamino-NAD+. Reaction R03005 (DM57_15730), as in step 4 of module M00115.
9. Deamino-NAD+ <=> NAD+. Reaction R00189 (DM57_11790), as in step 5 of module M00115. Alternatively: Reaction R00257 (DM57_2735), as in step 5 of module M00115.

## De novo pyrimidine biosynthesis, glutamine (+ PRPP) => UMP (module M00051, partly present)
1. L-Glutamine <=> Carbamoyl phosphate. 2 ATP + L-Glutamine + HCO3- + H2O <=> 2 ADP + Orthophosphate + L-Glutamate + Carbamoyl phosphate (R00575, EC 6.3.5.5). Catalysed by carbamoyl-phosphate synthase large subunit: carB (DM57_2840); carbamoyl-phosphate synthase small subunit: DM57_2838.
2. Carbamoyl phosphate <=> N-Carbamoyl-L-aspartate. Carbamoyl phosphate + L-Aspartate <=> Orthophosphate + N-Carbamoyl-L-aspartate (R01397, EC 2.1.3.2). Catalysed by aspartate carbamoyltransferase catalytic subunit: pyrB (DM57_794).
3. N-Carbamoyl-L-aspartate <=> (S)-Dihydroorotate. (S)-Dihydroorotate + H2O <=> N-Carbamoyl-L-aspartate (R01993, EC 3.5.2.3). Catalysed by dihydroorotase: DM57_1198, DM57_793.
4. (S)-Dihydroorotate <=> Orotate. (S)-Dihydroorotate + Quinone <=> Orotate + Hydroquinone (R01868, EC 1.3.5.2). Catalysed by dihydroorotate dehydrogenase: DM57_3151.
5. Orotate + 5-Phospho-alpha-D-ribose 1-diphosphate <=> Orotidine 5'-phosphate. Orotidine 5'-phosphate + Diphosphate <=> Orotate + 5-Phospho-alpha-D-ribose 1-diphosphate (R01870, EC 2.4.2.10). Catalysed by orotate phosphoribosyltransferase: DM57_1357.
6. Orotidine 5'-phosphate <=> UMP. Orotidine 5'-phosphate <=> UMP + CO2 (R00965, EC 4.1.1.23). Catalysed by orotidine-5'-phosphate decarboxylase: pyrF (DM57_1251).

## Phenylacetate degradation, phenylaxetate => acetyl-CoA/succinyl-CoA (module M00878, partly present)
1. Phenylacetic acid <=> Phenylacetyl-CoA. ATP + Phenylacetic acid + CoA <=> AMP + Diphosphate + Phenylacetyl-CoA (R02539, EC 6.2.1.30). Catalysed by phenylacetate-CoA ligase: DM57_12820.
2. Phenylacetyl-CoA <=> 2-(1,2-Epoxy-1,2-dihydrophenyl)acetyl-CoA. Phenylacetyl-CoA + Oxygen + NADPH + H+ <=> 2-(1,2-Epoxy-1,2-dihydrophenyl)acetyl-CoA + H2O + NADP+ (R09838, EC 1.14.13.149). Catalysed by ring-1,2-phenylacetyl-CoA epoxidase subunit PaaA: DM57_1344; ring-1,2-phenylacetyl-CoA epoxidase subunit PaaB: DM57_1345; ring-1,2-phenylacetyl-CoA epoxidase subunit PaaC: DM57_1346; ring-1,2-phenylacetyl-CoA epoxidase subunit PaaD: DM57_1347; ring-1,2-phenylacetyl-CoA epoxidase subunit PaaE: DM57_1348.
3. 2-(1,2-Epoxy-1,2-dihydrophenyl)acetyl-CoA <=> 2-Oxepin-2(3H)-ylideneacetyl-CoA (R09837, EC 5.3.3.18). Catalysed by 2-(1,2-epoxy-1,2-dihydrophenyl)acetyl-CoA isomerase: DM57_12810.
4. 2-Oxepin-2(3H)-ylideneacetyl-CoA <=> 3-Oxo-5,6-dehydrosuberyl-CoA semialdehyde. Reaction R09836. No gene is listed for this step.
5. 3-Oxo-5,6-dehydrosuberyl-CoA semialdehyde <=> 3-Oxo-5,6-dehydrosuberyl-CoA. Reaction R09820. No gene is listed for this step.
6. 3-Oxo-5,6-dehydrosuberyl-CoA <=> 5-Carboxy-2-pentenoyl-CoA. 3-Oxo-5,6-dehydrosuberyl-CoA + CoA <=> 5-Carboxy-2-pentenoyl-CoA + Acetyl-CoA (R09839, EC 2.3.1.223). Catalysed by 2-(1,2-epoxy-1,2-dihydrophenyl)acetyl-CoA isomerase: DM57_12810.
7. 5-Carboxy-2-pentenoyl-CoA <=> (3S)-3-Hydroxyadipyl-CoA. 5-Carboxy-2-pentenoyl-CoA + H2O <=> (3S)-3-Hydroxyadipyl-CoA (R06942, EC 4.2.1.17). Catalysed by enoyl-CoA hydratase: DM57_12795.
8. (3S)-3-Hydroxyadipyl-CoA <=> 3-Oxoadipyl-CoA. Reaction R06941. No gene is listed for this step.
9. 3-Oxoadipyl-CoA <=> Succinyl-CoA. Succinyl-CoA + Acetyl-CoA <=> CoA + 3-Oxoadipyl-CoA (R00829, EC 2.3.1.16). Catalysed by acetyl-CoA acyltransferase: DM57_2235, DM57_271.

## Thiamine biosynthesis, prokaryotes, AIR (+ DXP/glycine) => TMP/TPP (module M00895, partly present)
1. Sulfur-carrier protein <=> Adenylyl-[sulfur-carrier protein]. Reaction R07459. No gene is listed for this step.
2. Adenylyl-[sulfur-carrier protein] <=> Thiocarboxy-[sulfur-carrier protein]. Reaction R07461. No gene is listed for this step.
3. New starting compound: Glycine <=> Iminoglycine. Glycine + Oxygen <=> Iminoglycine + Hydrogen peroxide (R07463, EC 1.4.3.19). Catalysed by glycine oxidase: DM57_1451.
4. 1-Deoxy-D-xylulose 5-phosphate + Iminoglycine + Thiocarboxy-[sulfur-carrier protein] <=> 2-[(2R,5Z)-2-Carboxy-4-methylthiazol-5(2H)-ylidene]ethyl phosphate. 1-Deoxy-D-xylulose 5-phosphate + Iminoglycine + Thiocarboxy-[sulfur-carrier protein] <=> 2-[(2R,5Z)-2-Carboxy-4-methylthiazol-5(2H)-ylidene]ethyl phosphate + Sulfur-carrier protein + 2 H2O (R10247, EC 2.8.1.10). Catalysed by thiazole synthase: DM57_1453.
5. 2-[(2R,5Z)-2-Carboxy-4-methylthiazol-5(2H)-ylidene]ethyl phosphate <=> 2-(2-Carboxy-4-methylthiazol-5-yl)ethyl phosphate. Reaction R09977. No gene is listed for this step.
6. New starting compound: Aminoimidazole ribotide <=> 4-Amino-2-methyl-5-(phosphooxymethyl)pyrimidine. Aminoimidazole ribotide + S-Adenosyl-L-methionine <=> 4-Amino-2-methyl-5-(phosphooxymethyl)pyrimidine + 5'-Deoxyadenosine + L-Methionine + Formate + CO (R03472, EC 4.1.99.17). Catalysed by phosphomethylpyrimidine synthase: DM57_2767.
7. 4-Amino-2-methyl-5-(phosphooxymethyl)pyrimidine <=> 4-Amino-5-hydroxymethyl-2-methylpyrimidine diphosphate. ATP + 4-Amino-2-methyl-5-(phosphooxymethyl)pyrimidine <=> ADP + 4-Amino-5-hydroxymethyl-2-methylpyrimidine diphosphate (R04509, EC 2.7.4.7). Catalysed by hydroxymethylpyrimidine/phosphomethylpyrimidine kinase: DM57_403, DM57_800.
8. 4-Amino-5-hydroxymethyl-2-methylpyrimidine diphosphate + 2-(2-Carboxy-4-methylthiazol-5-yl)ethyl phosphate <=> Thiamin monophosphate. 4-Amino-5-hydroxymethyl-2-methylpyrimidine diphosphate + 2-(2-Carboxy-4-methylthiazol-5-yl)ethyl phosphate <=> Thiamin monophosphate + Diphosphate + CO2 (R10712, EC 2.5.1.3). Catalysed by thiamine-phosphate pyrophosphorylase: DM57_15490.
9. Thiamin monophosphate <=> Thiamin diphosphate. ATP + Thiamin monophosphate <=> ADP + Thiamin diphosphate (R00617, EC 2.7.4.16). Catalysed by thiamine-monophosphate kinase: DM57_1248.

## Pyridoxal phosphate biosynthesis, erythrose-4P => pyridoxal-P (module M00124, partly present)
1. D-Erythrose 4-phosphate <=> 4-Phospho-D-erythronate. Reaction R01825. No gene is listed for this step.
2. 4-Phospho-D-erythronate <=> 2-Oxo-3-hydroxy-4-phosphobutanoate. Reaction R04210. No gene is listed for this step.
3. 2-Oxo-3-hydroxy-4-phosphobutanoate <=> O-Phospho-4-hydroxy-L-threonine. O-Phospho-4-hydroxy-L-threonine + 2-Oxoglutarate <=> 2-Oxo-3-hydroxy-4-phosphobutanoate + L-Glutamate (R05085, EC 2.6.1.52). Catalysed by phosphoserine aminotransferase: DM57_2459, DM57_445.
4. O-Phospho-4-hydroxy-L-threonine <=> 2-Amino-3-oxo-4-phosphonooxybutyrate. O-Phospho-4-hydroxy-L-threonine + NAD+ <=> 2-Amino-3-oxo-4-phosphonooxybutyrate + NADH + H+ (R05681, EC 1.1.1.262). Catalysed by 4-hydroxythreonine-4-phosphate dehydrogenase: pdxA (DM57_2245).
5. 2-Amino-3-oxo-4-phosphonooxybutyrate <=> 3-Amino-2-oxopropyl phosphate. 2-Amino-3-oxo-4-phosphonooxybutyrate <=> 3-Amino-2-oxopropyl phosphate + CO2 (R07406, EC 1.1.1.262). Catalysed by 4-hydroxythreonine-4-phosphate dehydrogenase: pdxA.
6. 3-Amino-2-oxopropyl phosphate <=> Pyridoxine phosphate. 3-Amino-2-oxopropyl phosphate + 1-Deoxy-D-xylulose 5-phosphate <=> Pyridoxine phosphate + Orthophosphate + 2 H2O (R05838, EC 2.6.99.2). Catalysed by pyridoxine 5-phosphate synthase: DM57_2565.
7. Pyridoxine phosphate <=> Pyridoxal phosphate. Pyridoxine phosphate + Oxygen <=> Hydrogen peroxide + Pyridoxal phosphate (R00278, EC 1.4.3.5). Catalysed by pyridoxamine 5'-phosphate oxidase: DM57_2385.

## Denitrification, nitrate => nitrogen (module M00529, partly present)
1. Nitrate <=> Nitrite. Reaction R00798 (narZ, narH, DM57_1789, DM57_547), as in step 1 of module M00531.
